One subsystem of bin_002 (David-Lee86/min-com-choc), a genome-scale metabolic model of an organism or community that the file does not name: 4 reactions and 2 genes.

reaction | equation | compartment | EC | gene rule | PMID
RXN-11410 | dGTP + 2 hydroxyl radical => 8-oxo-dGTP + H2O | cytosol | - | - | -
8-oxo-dGTP diphosphohydrolase | 8-oxo-dGTP + H2O => H+ + 8-oxo-dGMP + diphosphate | cytosol | - | (bin_002_contig12_284363_285385_-) or (bin_002_contig13_373748_374218_+) | -
RXN-11409 | GTP + 2 hydroxyl radical => 8-oxo-GTP + H2O | cytosol | - | - | -
RXN-11397 | 8-oxo-GTP + H2O => H+ + 8-oxo-GMP + diphosphate | cytosol | - | - | -

Subsystem: 8-oxo-(d)GTP detoxification I